One subsystem of 1496.5992.PATRIC.KEGGprot.bhi (csbl/cdifficile_diet_interactions), a genome-scale metabolic model of an organism or community that the file does not name: 13 reactions and 37 genes.
The model file names no subsystems; reactions are grouped by the subsystem or pathway that their identifiers have in BiGG, VMH, KEGG or MetaCyc, so a group may be only a fragment of its pathway.
The model names genes by KEGG entries, such as puf:UFO1_1051. These are probably homologs, not this organism's own genes.

1. N-Succinyl-LL-2,6-diaminoheptanedioate amidohydrolase, EC 3.5.1.18
   N-Succinyl-L-2,6-diaminopimelate + H2O ⇌ Succinate + LL-2,6-Diaminopimelate  (cytosol)
   Genes: puf:UFO1_1051 or lacy:A4V08_35160 or pdc:CDIF630_00257 or cdc:CD196_1852 or plx:CW734_04390 or jeh:EJN90_09380 or cdf:CD630_02910 or pub:SAR11_0462 or tli:Tlie_0019 or bsj:UP17_02535

2. DAPE, EC 5.1.1.7
   LL-2,6-Diaminopimelate ⇌ meso-2,6-Diaminopimelate  (cytosol)
   Genes: cdf:CD630_25900

3. DAP-decarboxylase, EC 4.1.1.20
   H+ + meso-2,6-Diaminopimelate → CO2 + L-Lysine  (cytosol)
   Genes: cdc:CD196_1917 or caer:CSV91_01285 or cdf:CD630_18080

4. N6-(L-1,3-Dicarboxypropyl)-L-Lysine:Nad+ Oxidoreductase (L-Lysine-Forming), EC 1.5.1.7
   Saccharopine + H2O + NAD ⇌ L-Lysine + NADH + 2-Oxoglutarate + H+  (cytosol)
   Genes: mana:MAMMFC1_02826

5. 2-Aminoadipic Aminotransferase, EC 2.6.1.39
   L-2-Aminoadipate + 2-Oxoglutarate ⇌ 2-Oxoadipate + L-Glutamate  (cytosol)
   Genes: roc:HF520_02675 or dai:Desaci_2415 or cdf:CD630_36640 or cdrk:B9W14_12950 or cck:Ccar_08480 or dgi:Desgi_0526 or aoe:Clos_1183 or mas:Mahau_2250 or pdc:CDIF630_02666

6. N-Succinyl-L-2,6-Diaminoheptanedioate:2-Oxoglutarate Amino-Transferase, EC 2.6.1.17
   2-Oxoglutarate + N-Succinyl-L-2,6-diaminopimelate ⇌ L-Glutamate + N-Succinyl-L-2-amino-6-oxopimelate  (cytosol)
   Genes: cdc:CD196_1901

7. Succinyl-Coa:2,3,4,5-Tetrahydropyridine-2,6-Dicarboxylate N-Succinyltransferase, EC 2.3.1.117
   tetrahydrodipicolinate + H2O + Succinyl-CoA ⇌ N-Succinyl-L-2-amino-6-oxopimelate + CoA  (cytosol)
   Genes: sni:INV104_18080 or cdf:CD630_32270

8. Homocitrate Synthase, EC 2.3.3.14, 4.1.3.21
   H2O + Acetyl-CoA + 2-Oxoglutarate → Homocitrate + CoA + H+  (cytosol)
   Genes: cdf:CD630_08320

9. Udp-N-Acetylmuramoyl-L-Alanyl-D-Glutamate:(L)-Meso-2,6-Diaminoheptanedioate Gamma-Ligase (Adp-Forming), EC 6.3.2.13
   ATP + meso-2,6-Diaminopimelate + UDP-N-acetylmuramoyl-L-alanyl-D-glutamate → UDP-N-acetylmuramoyl-L-alanyl-D-gamma-glutamyl-meso-2-6-diaminopimelate + ADP + Phosphate + H+  (cytosol)
   Genes: cdf:CD630_26640

10. UDP-N-acetylmuramoyl-L-alanyl-D-glutamyl-meso-2,6-diaminopimeloyl-D-alanyl-D-alanine synthetase, EC 6.3.2.10, 6.3.2.15
   UDP-N-acetylmuramoyl-L-alanyl-D-gamma-glutamyl-meso-2-6-diaminopimelate + ATP + Ala-Ala ⇌ UDP-N-acetylmuramoyl-L-alanyl-D-glutamyl-6-carboxy-L-lysyl-D-alanyl- D-alanine + ADP + Phosphate + H+  (cytosol)
   Genes: thu:AC731_011185 or halk:CUU95_12670 or dsf:UWK_01734 or cdf:CD630_26550

11. N6-Acetyl-LL-2,6-diaminoheptanedioate amidohydrolase, EC 3.5.1.47
   N-acetyl-LL-2,6-diaminopimelate + H2O ⇌ LL-2,6-Diaminopimelate + Acetate  (cytosol)
   Genes: mpz:Marpi_0578 or cdf:CD630_32210

12. (S)-2,3,4,5-tetrahydropyridine-2,6-dicarboxylate:NAD(P)+ oxidoreductase, EC 1.3.1.26
   NAD + tetrahydrodipicolinate ⇌ Dihydrodipicolinate + NADH + H+  (cytosol)
   Genes: cdf:CD630_32290 or cdf:CD630_32260

13. (S)-2,3,4,5-tetrahydropyridine-2,6-dicarboxylate:NAD(P)+ oxidoreductase, EC 1.3.1.26
   NADP + tetrahydrodipicolinate ⇌ NADPH + H+ + Dihydrodipicolinate  (cytosol)
   Genes: cdf:CD630_32290 or cdf:CD630_32260

Genes: cdf:CD630_25900, roc:HF520_02675, dai:Desaci_2415, cdf:CD630_36640, cdrk:B9W14_12950, cck:Ccar_08480, dgi:Desgi_0526, aoe:Clos_1183, mas:Mahau_2250, pdc:CDIF630_02666, puf:UFO1_1051, lacy:A4V08_35160, pdc:CDIF630_00257, cdc:CD196_1852, plx:CW734_04390, jeh:EJN90_09380, cdf:CD630_02910, pub:SAR11_0462, tli:Tlie_0019, bsj:UP17_02535, sni:INV104_18080, cdf:CD630_32270, mana:MAMMFC1_02826, cdc:CD196_1917, caer:CSV91_01285, cdf:CD630_18080, cdf:CD630_08320, thu:AC731_011185, halk:CUU95_12670, dsf:UWK_01734, cdf:CD630_26550, cdf:CD630_32290, cdf:CD630_32260, cdf:CD630_26640, mpz:Marpi_0578, cdf:CD630_32210, cdc:CD196_1901

Subsystem: Lysine biosynthesis